Tryptophan metabolism in Lacticaseibacillus casei str. Zhang
Subsystem of Lactobacillus casei str. Zhang (Tjmoutinho/Lactobacillus), a genome-scale metabolic model of Lacticaseibacillus casei str. Zhang. It holds 3 reactions and 2 genes.
The model file names no subsystems; reactions are grouped by the subsystem or pathway that their identifiers have in BiGG, VMH, KEGG or MetaCyc, so a group may be only a fragment of its pathway.

reaction | equation | compartment | EC | gene rule | PMID
rxn03366 | H2O + NADP + 5-(2'-Formylethyl)-4,6-dihydroxypicolinate ⇌ NADPH + 2 H+ + 5-(2'-Carboxyethyl)-4,6-dihydroxypicolinate | cytosol | 1.2.1.- | 498216_._13_._peg_._109 | -
rxn03365 | H2O + NAD + 5-(2'-Formylethyl)-4,6-dihydroxypicolinate ⇌ NADH + 2 H+ + 5-(2'-Carboxyethyl)-4,6-dihydroxypicolinate | cytosol | 1.2.1.- | 498216_._13_._peg_._109 | -
2-oxoadipate dehydrogenase complex | NAD + CoA + H+ + 2-Oxoadipate ⇌ NADH + CO2 + Glutaryl-CoA | cytosol | 1.2.4.2, 1.8.1.4, 2.3.1.61 | 498216_._13_._peg_._459 | -

Genes: 498216_._13_._peg_._109, 498216_._13_._peg_._459